Gut microbiome atlas model msp_0546, a genome-scale metabolic model of [Clostridium] sp. CAG:245 & CIM:MAG 941 (metagenomic species pangenome msp_0546): subsystems with one or two reactions
The model file names no subsystems; reactions are grouped by the subsystem or pathway that their identifiers have in BiGG, VMH, KEGG or MetaCyc, so a group may be only a fragment of its pathway.

1. Pyrophosphate phosphohydrolase, EC 3.6.1.1
   H2O + PPi => 2 Phosphate + 2 H+  (cytosol)
Subsystem: (aminomethyl)phosphonate degradation

1. pyruvate:NAD+ 2-oxidoreductase (CoA-acetylating), EC 1.2.4.1, 1.8.1.4, 2.3.1.12, 1.2.1.51
   NAD + CoA + Pyruvate => NADH + CO2 + Acetyl-CoA  (cytosol)
Subsystem: pyruvate fermentation to acetate and lactate I

1. Superoxide:superoxide oxidoreductase, EC 1.15.1.1
   2 O2- => O2 + H2O2  (cytosol)
Subsystem: superoxide radicals degradation

1. (S)-3-Hydroxy-3-methylglutaryl-CoA acetoacetate-lyase, EC 4.1.3.4
   HMG-CoA <=> Acetyl-CoA + Acetoacetate  (cytosol)
2. Succinyl-CoA:3-oxo-acid CoA-transferase, EC 2.8.3.5
   Succinyl-CoA + Acetoacetate <=> Succinate + Acetoacetyl-CoA  (cytosol)
Subsystem: Synthesis and degradation of ketone bodies

1. GTP 7,8-8,9-dihydrolase, EC 3.5.4.16
   H2O + GTP => Formate + H+ + 7,8-Dihydroneopterin 3'-triphosphate  (cytosol)
Subsystem: superpathway of chorismate metabolism

1. O-Acetyl-L-homoserine acetate-lyase (adding methanethiol), EC 2.5.1.49, 4.2.99.10
   MTTL + O-Acetyl-L-homoserine => Acetate + L-Methionine + H+  (cytosol)
Subsystem: S-methyl-5-thio-alpha-D-ribose 1-phosphate degradation II

1. S-Adenosyl-L-methionine:catechol O-methyltransferase, EC 2.1.1.6
   S-Adenosyl-L-methionine + Catechol => S-Adenosyl-homocysteine + H+ + Guaiacol  (cytosol)
Subsystem: guaiacol biosynthesis

1. D-Glucose-6-phosphate:NADP+ 1-oxoreductase, EC 1.1.1.49
   NADP + D-glucose-6-phosphate <=> NADPH + H+ + 6-phospho-D-glucono-1-5-lactone  (cytosol)
Subsystem: pentose phosphate pathway (oxidative branch) I

1. Phosphoenolpyruvate:glycerone phosphotransferase, EC 2.7.1.121
   Phosphoenolpyruvate + Glycerone => Pyruvate + Glycerone-phosphate  (cytosol)
Subsystem: glycerol degradation V

1. Choline sulfate sulfohydrolase, EC 3.1.6.6
   H2O + Choline sulfate => Sulfate + H+ + Choline  (cytosol)
Subsystem: choline-O-sulfate degradation

1. D-Fructose 6-phosphate:D-glyceraldehyde-3-phosphate glycolaldehyde, EC 2.2.1.1
   D-fructose-6-phosphate + Glyceraldehyde3-phosphate <=> D-Xylulose5-phosphate + D-Erythrose4-phosphate  (cytosol)
2. Sedoheptulose 1,7-bisphosphate D-glyceraldehyde-3-phosphate-lyase, EC 4.1.2.13
   Sedoheptulose 1,7-bisphosphate <=> Glycerone-phosphate + D-Erythrose4-phosphate  (cytosol)
Subsystem: Carbon fixation in photosynthetic organisms

1. 4-hydroxybenzaldehyde:NAD+ oxidoreductase, EC 1.2.1.28, 1.2.1.64, 1.2.1.67
   H2O + NAD + p-Hydroxybenzaldehyde => NADH + 2 H+ + 4-Hydroxybenzoate  (cytosol)
Subsystem: Toluene degradation

1. D-Glucosyl-N-acylsphingosine glucohydrolase, EC 3.2.1.45
   H2O + Glucocerebroside => D-Glucose + Ceramide  (cytosol)
2. Acylneuraminyl hydrolase, EC 3.2.1.18
   H2O + GM4 => Neu5Ac + Cerebroside  (cytosol)
Subsystem: Sphingolipid metabolism

1. UDP galactose:undecaprenyl-phosphate galactose phosphotransferase, EC 2.7.8.6
   UDP-galactose + Undecaprenylphosphate <=> UMP + alpha-D-Galactosyl-diphosphoundecaprenol  (cytosol)
Subsystem: succinoglycan biosynthesis

1. ATP:Sedoheptulose 7-phosphate 1-phosphotransferase, EC 2.7.1.11
   ATP + Sedoheptulose7-phosphate => ADP + Sedoheptulose 1,7-bisphosphate  (cytosol)
Subsystem: sedoheptulose bisphosphate bypass

1. Propanoyl-CoA:carbon-dioxide ligase (ADP-forming), EC 6.4.1.3
   ATP + Propionyl-CoA + H2CO3 => ADP + Phosphate + H+ + D-methylmalonyl-CoA  (cytosol)
2. 3-Methylbutanoyl-CoA:(acceptor) 2,3-oxidoreductase, EC 1.3.99.3, 1.3.99.10
   FADH2 + Dimethylacryloyl-CoA => FAD + Isovaleryl-CoA  (cytosol)
Subsystem: Valine, leucine and isoleucine degradation

1. L-Aspartate-4-semialdehyde hydro-lyase (adding pyruvate and, EC 4.2.1.52
   Pyruvate + L-Aspartate4-semialdehyde => 2 H2O + H+ + Dihydrodipicolinate  (cytosol)
Subsystem: L-lysine biosynthesis I

1. Itaconate:CoA ligase (ADP-forming), EC 6.2.1.5
   ATP + CoA + Itaconate <=> ADP + Phosphate + Itaconyl-CoA  (cytosol)
Subsystem: C5-Branched dibasic acid metabolism

1. amygdalin beta-glucosidase, EC 3.2.1.117
   H2O + (R)-Amygdalin => D-Glucose + (R)-Prunasin  (cytosol)
2. (R)-Prunasin beta-D-glucohydrolase, EC 3.2.1.118
   H2O + (R)-Prunasin => D-Glucose + Mandelonitrile  (cytosol)
Subsystem: Cyanoamino acid metabolism

1. CTP:choline-phosphate cytidylyltransferase, EC 2.7.7.15
   CTP + H+ + 2-Trimethylaminoethylphosphonate <=> PPi + CMP-2-trimethylaminoethylphosphonate  (cytosol)
Subsystem: Phosphonate and phosphinate metabolism

1. pseudotropine:NADP+ 3-oxidoreductase, EC 1.1.1.206, 1.1.1.236
   NADPH + H+ + Tropinone => NADP + Tropine  (cytosol)
Subsystem: Tropane, piperidine and pyridine alkaloid biosynthesis

1. (R)-Propane-1,2-diol:NAD+ oxidoreductase, EC 1.1.1.77
   NADH + H+ + D-Lactaldehyde => NAD + (R)-1,2-Propanediol  (cytosol)
Subsystem: methylglyoxal degradation VI

1. 5,10-Methylenetetrahydrofolate:glycine hydroxymethyltransferase, EC 2.1.2.1, 4.1.2.-
   Glycine + 4-Trimethylammoniobutanal <=> 3-Hydroxy-N6,N6,N6-trimethyl-L-lysine  (cytosol)
2. D-Lysine:2-oxocarboxylate aminotransferase, EC 2.6.1.21
   D-Lysine + 2-Oxo acid <=> H+ + 2-Oxo-6-aminocaproate + D-Amino acid  (cytosol)
Subsystem: Lysine degradation

1. O3-Acetyl-L-serine acetate-lyase (adding hydrogen sulfide), EC 2.5.1.47
   O-Acetyl-L-serine + Selenide <=> Acetate + H+ + Selenocysteine  (cytosol)
Subsystem: superpathway of seleno-compound metabolism

1. UDP-3-O-acetylglucosamine deacetylase, EC 3.5.1.-
   H2O + UDP-3-O-(beta-hydroxymyristoyl)-N-acetylglucosamine => Acetate + UDP-3-O-(beta-hydroxymyristoyl)-D-glucosamine  (cytosol)
Subsystem: Lipopolysaccharide biosynthesis

1. rxn03258, EC 2.1.1.6
   S-Adenosyl-L-methionine + 2-Hydroxyestrone => S-Adenosyl-homocysteine + H+ + 2-Methoxyestrone  (cytosol)
2. rxn03260, EC 2.1.1.-
   S-Adenosyl-L-methionine + 2-OH-Estradiol => S-Adenosyl-homocysteine + H+ + 2-Methoxyestradiol-17beta  (cytosol)
Subsystem: Steroid hormone biosynthesis

1. beta-D-Glucosyl-2-coumarinate glucohydrolase, EC 3.2.1.21
   H2O + beta-D-Glucosyl-2-coumarinate => D-Glucose + 2-Coumarinate  (cytosol)
2. S-adenosyl-L-methionine:caffeoyl-CoA 3-O-methyltransferase, EC 2.1.1.104
   S-Adenosyl-L-methionine + 5-Hydroxyferuloyl-CoA <=> S-Adenosyl-homocysteine + H+ + Sinapoyl-CoA  (cytosol)
Subsystem: Phenylpropanoid biosynthesis

1. Chloroacetic acid halidohydrolase, EC 3.8.1.2, 3.8.1.3
   H2O + Chloroacetic acid <=> H+ + Cl- + Glycolate  (cytosol)
Subsystem: Chlorocyclohexane and chlorobenzene degradation

1. AMID5, EC 3.5.1.4
   H2O + Acrylamide => NH3 + Acrylate  (cytosol)
Subsystem: Styrene degradation

1. UDP-N-acetyl-D-mannosamine:N-acetyl-beta-D-, EC 2.4.1.187
   UDP-N-acetyl-D-mannosamine + Undecaprenyl diphospho N-acetyl-glucosamine <=> UDP + N-Acetyl-beta-D-mannosaminyl-1,4-N-acetyl-D- glucosaminyldiphosphoundecaprenol  (cytosol)
Subsystem: poly(ribitol phosphate) wall teichoic acid biosynthesis I (B. subtilis)

1. Acylamide aminohydrolase, EC 3.5.1.4
   H2O + Benzamide => NH3 + Benzoate  (cytosol)
Subsystem: Aminobenzoate degradation

1. sedoheptulose-7-phosphate:D-glyceraldehyde-3-phosphate, EC 2.2.1.1
   ribose-5-phosphate + Aminofructose 6-phosphate => Sedoheptulose7-phosphate + Iminoerythrose 4-phosphate  (cytosol)
Subsystem: Biosynthesis of ansamycins

1. alcohol:NAD+ oxidoreductase, EC 1.1.1.1
   NADH + H+ + 1-Naphthaldehyde => NAD + 1-Naphthalenemethanol  (cytosol)
2. alcohol:NAD+ oxidoreductase, EC 1.1.1.1
   NADH + H+ + 2-Naphthaldehyde => NAD + (2-Naphthyl)methanol  (cytosol)
Subsystem: Naphthalene degradation

1. dicarboxylate acyl-coa dehydrogenase (c6:0), EC 1.3.99.-
   FADH2 + 5-Carboxy-2-pentenoyl-CoA => FAD + Adipyl-CoA  (cytosol)
Subsystem: Caprolactam degradation

1. 2-alpha-D-glucosyl-D-glucose:phosphate beta-D-glucosyltransferase, EC 2.4.1.230
   Phosphate + H+ + 2-alpha-D-Glucosyl-D-glucose <=> D-Glucose + beta-D-Glucose 1-phosphate  (cytosol)
Subsystem: kojibiose degradation

1. fatty-acid--CoA ligase (tetradecanoate), EC 6.2.1.3
   ATP + CoA + H+ + Myristic acid => PPi + AMP + Myristoyl-CoA  (cytosol)
Subsystem: long-chain fatty acid activation

1. GDPmannose:dolichyl-phosphate O-beta-D-mannosyltransferase, EC 2.4.1.83
   GDP-mannose + Dolichyl phosphate <=> GDP + Dolichyl phosphate D-mannose  (cytosol)
Subsystem: N-Glycan biosynthesis

1. N-Acetyl-D-galactosaminyl-(N-acetylneuraminyl)-D-galactosyl-D-, EC 3.2.1.52
   H2O + GM2 => N-Acetyl-D-chondrosamine + GM3  (cytosol)
Subsystem: Glycosphingolipid biosynthesis - ganglio series

1. rxn07456, EC 6.3.5.5
   2 ATP + NH3 + H2CO3 => 2 ADP + Phosphate + H+ + Carbamoylphosphate  (cytosol)
Subsystem: UREA CYCLE

1. D-Ala-D-Ala dipeptidase, EC 3.4.13.22, 3.4.17.14
   H2O + Ala-Ala <=> 2 D-Alanine  (cytosol)
Subsystem: vancomycin resistance I

1. rxn07489, EC 3.1.3.-
   H2O + L-Galactose 1-phosphate => Phosphate + H+ + L-Galactose  (cytosol)
Subsystem: Ascorbate and aldarate metabolism

1. rxn07573, EC 1.1.1.-
   NADPH + H+ + 3-Oxostearoyl-CoA => NADP + 3-Hydroxystearoyl-CoA  (cytosol)
Subsystem: Biosynthesis of unsaturated fatty acids

1. UDP-N-acetylglucosamine:undecaprenylphosphate N-acetylglucosamine -1-phosphate transferase, EC 2.7.8.33
   UDP-N-acetylglucosamine + Undecaprenylphosphate <=> UMP + Undecaprenyl diphospho N-acetyl-glucosamine  (cytosol)
Subsystem: enterobacterial common antigen biosynthesis

1. 2-Oxogluterate dehydrogenase, EC 1.2.4.2, 1.8.1.4, 2.3.1.61
   NAD + CoA + 2-Oxoglutarate => NADH + CO2 + Succinyl-CoA  (cytosol)
Subsystem: superpathway of cytosolic glycolysis (plants), pyruvate dehydrogenase and TCA cycle

1. enoyl-[acyl-carrier-protein] reductase (NADH) (n-C16:0), EC 1.3.1.9
   NADH + H+ + (2E)-Hexadecenoyl-[acp] => NAD + Palmitoyl-ACP  (cytosol)
2. fatty-acyl-ACP hydrolase, EC 3.1.2.14
   H2O + Palmitoyl-ACP => H+ + Palmitate + ACP  (cytosol)
Subsystem: superpathway of fatty acid biosynthesis II (plant)

1. enoyl-[acyl-carrier-protein] reductase (NADPH) (n-C16:0), EC 1.3.1.10
   NADPH + H+ + (2E)-Hexadecenoyl-[acp] => NADP + Palmitoyl-ACP  (cytosol)
Subsystem: palmitate biosynthesis I (animals and fungi)

1. stearoyl-glycerol-3-phosphate O-acyltransferase, EC 2.3.1.15
   Glycerol-3-phosphate + strcoa => CoA + 1-octadecanoyl-sn-glycerol 3-phosphate  (cytosol)
Subsystem: superpathway of phospholipid biosynthesis I (bacteria)

1. protein N6-(octanoyl)lysine:sulfur sulfurtransferase, EC 2.8.1.8
   2 S-Adenosyl-L-methionine + 2 S + Protein N6-(octanoyl)lysine => 2 L-Methionine + 2 5'-Deoxyadenosine + Protein N6-(lipoyl)lysine  (cytosol)
Subsystem: Lipoic acid metabolism

1. S-sulfanylglutathione:oxygen oxidoreductase, EC 1.13.11.18
   H2O + O2 + S-Sulfanylglutathione => GSH + Sulfite  (cytosol)
Subsystem: sulfide oxidation III (persulfide dioxygenase)

1. trans-3-Chloro-2-propene-1-ol:NAD+ oxidoreductase, EC 1.1.1.1
   NAD + trans-3-Chloro-2-propene-1-ol <=> NADH + H+ + 3-Chloroallyl aldehyde  (cytosol)
2. cis-3-Chloro-2-propene-1-ol:NAD+ oxidoreductase, EC 1.1.1.1
   NAD + cis-3-Chloro-2-propene-1-ol <=> NADH + H+ + cis-3-Chloroallyl aldehyde  (cytosol)
Subsystem: Chloroalkane and chloroalkene degradation

1. ATP synthase (four protons for one ATP) (periplasm), EC 3.6.3.14, 7.1.2.2
   ADP [cytosol] + Phosphate [cytosol] + 4 H+ [extracellularC] => H2O [cytosol] + ATP [cytosol] + 3 H+ [cytosol]
Subsystem: ATP biosynthesis

1. 4-Methyl-2-oxopentanoate:NAD+ oxidoreductase, EC 1.2.1.25
   ADP + Phosphate + Isovaleryl-CoA => ATP + CoA + Isovaleric acid  (cytosol)
Subsystem: L-leucine degradation I